SRR9222296.asm1 (Gibbons-Lab/2021_microbiome_course_data): Nucleotide Salvage Pathway
Organism: an organism or community that the file does not name
121 reactions and 60 genes.
The model file names no subsystems; reactions are grouped by the subsystem or pathway that their identifiers have in BiGG, VMH, KEGG or MetaCyc, so a group may be only a fragment of its pathway.

1. 2',3'-cyclic-nucleotide phosphodiesterase (UMP) (periplasm) (23PDE2pp), EC 3.1.4.16
   2',3'-Cyclic UMP + H2O → 3 UMP + H+  (periplasm)
   Genes: k79_109_79
   Rhea 27878, 27879; KEGG R03538; MetaNetX MNXR94723

2. 3'-nucleotidase (UMP) (periplasm) (3NTD2pp), EC 3.1.3.6
   3 UMP + H2O → Phosphate + Uridine  (periplasm)
   Genes: k79_101_72 or k79_109_79
   Rhea 27890, 27891; KEGG R01877; MetaNetX MNXR94932

3. 2',3'-cyclic-nucleotide phosphodiesterase (CMP) (periplasm) (23PDE4pp), EC 3.1.4.16
   2',3'-Cyclic CMP + H2O → 3 CMP + H+  (periplasm)
   Genes: k79_109_79
   Rhea 27882, 27883; KEGG R03929; MetaNetX MNXR94724

4. 3'-nucleotidase (CMP) (periplasm) (3NTD4pp), EC 3.1.3.6
   3 CMP + H2O → Cytidine + Phosphate  (periplasm)
   Genes: k79_101_72 or k79_109_79 or k79_117_48
   Rhea 27894, 27895; KEGG R02370; MetaNetX MNXR94934

5. 2',3'-cyclic-nucleotide phosphodiesterase (AMP) (periplasm) (23PDE7pp), EC 3.1.4.16
   2',3'-Cyclic AMP + H2O → 3 AMP + H+  (periplasm)
   Genes: k79_109_79
   Rhea 27886, 27887; KEGG R03537; MetaNetX MNXR94722

6. 3'-nucleotidase (AMP) (periplasm) (3NTD7pp), EC 3.1.3.6
   3 AMP + H2O → Adenosine + Phosphate  (periplasm)
   Genes: k79_101_72 or k79_109_79 or k79_117_48
   Rhea 27898, 27899; KEGG R01562; MetaNetX MNXR94935

7. 2',3'-cyclic-nucleotide phosphodiesterase (GMP) (periplasm) (23PDE9pp), EC 3.1.4.16
   2',3'-Cyclic GMP + H2O → Guanosine 3 phosphate + H+  (periplasm)
   Genes: k79_109_79
   Rhea 27858, 27859; KEGG R05135; MetaNetX MNXR94725

8. 3'-nucleotidase (GMP) (periplasm) (3NTD9pp), EC 3.1.3.6
   Guanosine 3 phosphate + H2O → Guanosine + Phosphate  (periplasm)
   Genes: k79_101_72 or k79_109_79
   Rhea 27862, 27863; KEGG R02148; MetaNetX MNXR94936

9. Adenylate kinase (ADK1), EC 2.7.4.3
   AMP + ATP ⇌ 2 ADP  (cytosol)
   Genes: k79_73_56
   Rhea 12973, 12974; KEGG R00127; MetaNetX MNXR95450

10. Adentylate kinase (GTP) (ADK3), EC 2.7.4.10, 2.7.4.4
   AMP + GTP ⇌ ADP + GDP  (cytosol)
   Genes: k79_73_56 or k79_82_10
   Rhea 29863, 29864; MetaNetX MNXR95452

11. Adenylate cyclase (ADNCYC), EC 4.6.1.1
   ATP → CAMP + Diphosphate  (cytosol)
   Genes: k79_118_67
   Rhea 15389, 15390; KEGG R00089; MetaNetX MNXR95444

12. 3',5'-cyclic-nucleotide phosphodiesterase (PDE1), EC 3.1.4.17, 3.1.4.53
   CAMP + H2O → AMP + H+  (cytosol)
   Genes: k79_37_61 or k79_79_25
   Rhea 25277, 25278; KEGG R00191; MetaNetX MNXR95886

13. ADPribose diphosphatase (ADPRDP), EC 3.6.1.13
   ADPribose + H2O → AMP + 2 H+ + Alpha-D-Ribose 5-phosphate  (cytosol)
   Genes: k79_109_42 or k79_52_75 or k79_73_81
   MetaNetX MNXR95480

14. Ap4A synthetase (AP4AS), EC 2.7.7
   2 ATP + H+ → P1,P4-Bis(5'-adenosyl) tetraphosphate + Diphosphate  (cytosol)
   Genes: k79_32_18
   Rhea 34935, 34936; MetaNetX MNXR95858

15. Ap4A hydrolase (AP4AH), EC 3.6.1.41
   P1,P4-Bis(5'-adenosyl) tetraphosphate + H2O → 2 ADP + 2 H+  (cytosol)
   Rhea 24252, 24253; KEGG R00125; MetaNetX MNXR95856

16. ATP amine hydrolysis (spontaneous) (ATPHs), EC 3.5.4.17, 3.5.4.18
   ATP + H2O + H+ → ITP + Ammonium  (cytosol)
   Genes: none (spontaneous)
   Rhea 13037, 13038; KEGG R00088; MetaNetX MNXR96130

17. Adentylate kinase (ITP) (ADK4)
   AMP + ITP ⇌ ADP + IDP  (cytosol)
   Genes: k79_73_56
   Rhea 29867, 29868; MetaNetX MNXR95453

18. Nucleoside-triphosphatase (ITP) (NTP10), EC 3.6.1.5
   H2O + ITP → H+ + IDP + Phosphate  (cytosol)
   Genes: k79_101_5
   Rhea 28330, 28331; KEGG R00719; MetaNetX MNXR100892

19. Nucleoside triphosphate pyrophosphorylase (itp) (NTPP9), EC 3.6.1.-, 3.6.1.8, 3.6.1.9
   H2O + ITP → H+ + IMP + Diphosphate  (cytosol)
   Genes: k79_108_14
   Rhea 29399, 29400; KEGG R00720; MetaNetX MNXR102056

20. 5'-nucleotidase (IMP) (NTD11), EC 3.1.3.5, 3.1.3.99
   H2O + IMP → Inosine + Phosphate  (cytosol)
   Genes: k79_117_48 or k79_2_11 or k79_82_118
   Rhea 27718, 27719; KEGG R01126; MetaNetX MNXR102030

21. Purine-nucleoside phosphorylase (Inosine) (PUNP5), EC 2.4.2.1, 2.4.2.15
   Inosine + Phosphate ⇌ Hypoxanthine + Alpha-D-Ribose 1-phosphate  (cytosol)
   Genes: k79_82_61
   Rhea 27646, 27647; KEGG R01863; MetaNetX MNXR103347

22. Hypoxanthine phosphoribosyltransferase (Hypoxanthine) (HXPRT), EC 2.4.2.8
   Hypoxanthine + 5-Phospho-alpha-D-ribose 1-diphosphate → IMP + Diphosphate  (cytosol)
   Genes: k79_48_2 or k79_73_97
   Rhea 17973, 17974; KEGG R01132; MetaNetX MNXR100752

23. Purine-nucleoside phosphorylase (Deoxyinosine) (PUNP6), EC 2.4.2.1, 2.4.2.4
   Deoxyinosine + Phosphate ⇌ 2-Deoxy-D-ribose 1-phosphate + Hypoxanthine  (cytosol)
   Genes: k79_82_61
   Rhea 27750, 27751; KEGG R02748; MetaNetX MNXR103348

24. Deoxyuridine phosphorylase (DURIPP), EC 2.4.2.1, 2.4.2.2, 2.4.2.3, 2.4.2.4
   Deoxyuridine + Phosphate ⇌ 2-Deoxy-D-ribose 1-phosphate + Uracil  (cytosol)
   Genes: k79_82_48 or k79_82_61
   Rhea 22824, 22825; KEGG R02484; MetaNetX MNXR97818

25. Purine-nucleoside phosphorylase (Deoxyadenosine) (PUNP2), EC 2.4.2.1
   Deoxyadenosine + Phosphate ⇌ 2-Deoxy-D-ribose 1-phosphate + Adenine  (cytosol)
   Genes: k79_82_61
   Rhea 27742, 27743; KEGG R02557; MetaNetX MNXR103344

26. Purine-nucleoside phosphorylase (Deoxyguanosine) (PUNP4), EC 2.4.2.1, 2.4.2.4
   Deoxyguanosine + Phosphate ⇌ 2-Deoxy-D-ribose 1-phosphate + Guanine  (cytosol)
   Genes: k79_82_61
   Rhea 27738, 27739; KEGG R01969; MetaNetX MNXR103346

27. Thymidine phosphorylase (TMDPP), EC 2.4.2.2, 2.4.2.4
   Phosphate + Thymidine ⇌ 2-Deoxy-D-ribose 1-phosphate + Thymine  (cytosol)
   Genes: k79_82_48
   Rhea 16037, 16038; KEGG R01570; MetaNetX MNXR104887

28. Guanine deaminase (GUAD), EC 3.5.4.3
   Guanine + H2O + H+ → Ammonium + Xanthine  (cytosol)
   Genes: k79_105_27 or k79_42_16 or k79_52_7
   Rhea 14665, 14666; KEGG R01676; MetaNetX MNXR100464

29. Purine-nucleoside phosphorylase (Xanthosine) (PUNP7), EC 2.4.2.-, 2.4.2.1
   Phosphate + Xanthosine ⇌ Alpha-D-Ribose 1-phosphate + Xanthine  (cytosol)
   Genes: k79_82_61
   Rhea 27638, 27639; KEGG R02297; MetaNetX MNXR103349

30. Purine-nucleoside phosphorylase (Adenosine) (PUNP1), EC 2.4.2.1
   Adenosine + Phosphate ⇌ Adenine + Alpha-D-Ribose 1-phosphate  (cytosol)
   Genes: k79_82_61
   Rhea 27642, 27643; KEGG R01561; MetaNetX MNXR103343

31. Adenine deaminase (ADD), EC 3.5.4.2
   Adenine + H2O + H+ → Hypoxanthine + Ammonium  (cytosol)
   Genes: k79_105_26 or k79_89_34
   Rhea 23688, 23689; KEGG R01244; MetaNetX MNXR95443

32. Adenine phosphoribosyltransferase (ADPT), EC 2.4.2.7, 2.4.2.8
   Adenine + 5-Phospho-alpha-D-ribose 1-diphosphate → AMP + Diphosphate  (cytosol)
   Genes: k79_37_37 or k79_48_2 or k79_82_92 or k79_98_6
   Rhea 16609, 16610; KEGG R00190; MetaNetX MNXR95482

33. Purine-nucleoside phosphorylase (Guanosine) (PUNP3), EC 2.4.2.1, 2.4.2.15
   Guanosine + Phosphate ⇌ Guanine + Alpha-D-Ribose 1-phosphate  (cytosol)
   Genes: k79_82_61
   Rhea 13233, 13234; KEGG R02147; MetaNetX MNXR103345

34. Guanine phosphoribosyltransferase (GUAPRT), EC 2.4.2.22, 2.4.2.7, 2.4.2.8
   Guanine + 5-Phospho-alpha-D-ribose 1-diphosphate → GMP + Diphosphate  (cytosol)
   Genes: k79_37_37 or k79_48_2 or k79_73_97 or k79_82_92
   Rhea 25424, 25425; KEGG R01229; MetaNetX MNXR100409

35. Guanylate kinase (GMP:ATP) (GK1), EC 2.7.4.8
   ATP + GMP ⇌ ADP + GDP  (cytosol)
   Genes: k79_82_10
   Rhea 20780, 20781; KEGG R00332; MetaNetX MNXR100144

36. 5'-nucleotidase (GMP) (NTD9), EC 3.1.3.5
   GMP + H2O → Guanosine + Phosphate  (cytosol)
   Genes: k79_109_79 or k79_117_48 or k79_2_11
   Rhea 27714, 27715; KEGG R01227; MetaNetX MNXR100381

37. Pyrimidine-nucleoside phosphorylase (uracil) (PYNP2r), EC 2.4.2.2, 2.4.2.3
   Phosphate + Uridine ⇌ Alpha-D-Ribose 1-phosphate + Uracil  (cytosol)
   Genes: k79_82_48
   Rhea 24388, 24389; KEGG R01876; MetaNetX MNXR103377

38. Uracil phosphoribosyltransferase (UPPRT), EC 2.4.2.9
   5-Phospho-alpha-D-ribose 1-diphosphate + Uracil → Diphosphate + UMP  (cytosol)
   Genes: k79_115_6 or k79_73_97
   Rhea 13017, 13018; KEGG R00966; MetaNetX MNXR105142

39. 5'-nucleotidase (UMP) (NTD2), EC 3.1.3.5
   H2O + UMP → Phosphate + Uridine  (cytosol)
   Genes: k79_109_79 or k79_117_48 or k79_2_11
   Rhea 29359, 29360; KEGG R00963; MetaNetX MNXR102032

40. Uridine kinase  ATPUridine (URIK1), EC 2.7.1.213, 2.7.1.48
   ATP + Uridine → ADP + H+ + UMP  (cytosol)
   Genes: k79_78_15
   Rhea 16825, 16826; KEGG R00964; MetaNetX MNXR105162

41. UMP kinase (UMPK), EC 2.7.4.14, 2.7.4.22, 2.7.4.4
   ATP + UMP ⇌ ADP + UDP  (cytosol)
   Genes: k79_31_15 or k79_82_30 or (k79_31_15 and k79_82_30)
   Rhea 24400, 24401; KEGG R00158; MetaNetX MNXR105118

42. Uridine kinase (GTP:Uridine) (URIK2), EC 2.7.1.48
   GTP + Uridine → GDP + H+ + UMP  (cytosol)
   Genes: k79_78_15
   Rhea 27650, 27651; KEGG R00968; MetaNetX MNXR105163

43. Xanthine phosphoribosyltransferase (XPPT), EC 2.4.2.22, 2.4.2.8
   5-Phospho-alpha-D-ribose 1-diphosphate + Xanthine → Diphosphate + Xanthosine 5'-phosphate  (cytosol)
   Genes: k79_48_2 or k79_73_97 or k79_98_6
   Rhea 10800, 10801; KEGG R02142; MetaNetX MNXR105243

44. 5'-nucleotidase (XMP) (NTD10), EC 3.1.3.5
   H2O + Xanthosine 5'-phosphate → Phosphate + Xanthosine  (cytosol)
   Genes: k79_109_79 or k79_117_48 or k79_2_11
   Rhea 28530, 28531; KEGG R02719; MetaNetX MNXR102029

45. Cytosine deaminase (CSND), EC 3.5.4.1
   Cytosine + H2O + H+ → Ammonium + Uracil  (cytosol)
   Genes: k79_42_16
   Rhea 20605, 20606; KEGG R00974; MetaNetX MNXR96927

46. Cytidylate kinase (CMP) (CYTK1), EC 2.7.4.14, 2.7.4.25
   ATP + CMP ⇌ ADP + CDP  (cytosol)
   Genes: k79_82_30
   Rhea 11600, 11601; KEGG R00512; MetaNetX MNXR97047

47. Nucleoside-diphosphate kinase (ATP:CDP) (NDPK3), EC 2.7.4.6
   ATP + CDP ⇌ ADP + CTP  (cytosol)
   Genes: k79_73_56 or k79_96_83
   Rhea 25237, 25238; KEGG R00570; MetaNetX MNXR101936

48. Nucleoside-triphosphatase (CTP) (NTP5), EC 3.6.1.15, 3.6.1.5
   CTP + H2O → CDP + H+ + Phosphate  (cytosol)
   Genes: k79_101_5 or k79_108_15
   Rhea 29387, 29388; KEGG R00569; MetaNetX MNXR102045

49. Pyruvate kinase(4) (PYK4), EC 2.7.1.40
   CDP + H+ + Phosphoenolpyruvate → CTP + Pyruvate  (cytosol)
   Genes: k79_96_83
   KEGG R00572; MetaNetX MNXR103373

50. Nucleoside triphosphate pyrophosphorylase (ctp) (NTPP4), EC 3.6.1.65, 3.6.1.8, 3.6.1.9
   CTP + H2O → CMP + H+ + Diphosphate  (cytosol)
   Genes: k79_52_75
   Rhea 27762, 27763; KEGG R00515; MetaNetX MNXR102053

51. Ribonucleoside triphosphate reductase  CTP (RNTR3), EC 1.17.4.2
   CTP + Reduced thioredoxin → DCTP + H2O + Oxidized thioredoxin  (cytosol)
   Genes: k79_123_35 or k79_73_166 or k79_99_9 or (k79_123_28 and k79_123_35)
   KEGG R02022; MetaNetX MNXR104076

52. DCTP deaminase (DCTPD), EC 3.5.4.13
   DCTP + H2O + H+ → DUTP + Ammonium  (cytosol)
   Genes: k79_42_16
   Rhea 22680, 22681; KEGG R02325; MetaNetX MNXR97201

53. DUTP diphosphatase (DUTPDP), EC 3.6.1.-, 3.6.1.23, 3.6.1.9
   DUTP + H2O → DUMP + H+ + Diphosphate  (cytosol)
   Genes: k79_52_75
   Rhea 10248, 10249; KEGG R02100; MetaNetX MNXR97822

54. 5'-nucleotidase (dUMP) (NTD1), EC 3.1.3.5, 3.1.3.89
   DUMP + H2O → Deoxyuridine + Phosphate  (cytosol)
   Genes: k79_109_79 or k79_117_48
   Rhea 29355, 29356; KEGG R02102; MetaNetX MNXR102028

55. Deoxyuridine kinase (ATP:Deoxyuridine) (DURIK1), EC 2.7.1.145, 2.7.1.21
   ATP + Deoxyuridine → ADP + DUMP + H+  (cytosol)
   Genes: k79_37_64
   Rhea 28206, 28207; KEGG R02099; MetaNetX MNXR97817

56. Thymidylate synthase (TMDS), EC 2.1.1.45
   DUMP + 5,10-Methylenetetrahydrofolate → 7,8-Dihydrofolate + DTMP  (cytosol)
   Genes: k79_82_54
   Rhea 12104, 12105; KEGG R02101; MetaNetX MNXR104889

57. DTMP kinase (DTMPK), EC 2.7.4.12, 2.7.4.13, 2.7.4.9
   ATP + DTMP ⇌ ADP + DTDP  (cytosol)
   Genes: k79_60_10
   Rhea 13517, 13518; KEGG R02094; MetaNetX MNXR97804

58. Nucleoside-diphosphate kinase (ATP:dTDP) (NDPK4), EC 2.7.4.6
   ATP + DTDP ⇌ ADP + DTTP  (cytosol)
   Genes: k79_73_56
   Rhea 27682, 27683; KEGG R02093; MetaNetX MNXR101937

59. Nucleoside triphosphate pyrophosphorylase (dttp) (NTPP7), EC 3.6.1.19, 3.6.1.9
   DTTP + H2O → DTMP + H+ + Diphosphate  (cytosol)
   Genes: k79_52_75 or k79_98_59
   Rhea 28534, 28535; KEGG R11323; MetaNetX MNXR97809

60. 5'-nucleotidase (dTMP) (NTD5), EC 3.1.3.35, 3.1.3.5, 3.1.3.89
   DTMP + H2O → Phosphate + Thymidine  (cytosol)
   Genes: k79_109_79 or k79_117_48
   Rhea 11080, 11081; KEGG R01569; MetaNetX MNXR102035

61. Thymidine kinase (ATP:thymidine) (TMDK1), EC 2.7.1.145, 2.7.1.21
   ATP + Thymidine → ADP + DTMP + H+  (cytosol)
   Genes: k79_37_64
   Rhea 19129, 19130; KEGG R01567; MetaNetX MNXR104885

62. Uridylate kinase (dUMP) (URIDK2r), EC 2.7.4.13, 2.7.4.4, 2.7.4.9
   ATP + DUMP ⇌ ADP + DUDP  (cytosol)
   Genes: k79_31_15 or k79_60_10 or k79_82_30
   Rhea 30655, 30656; KEGG R02098; MetaNetX MNXR105160

63. Nucleoside-diphosphate kinase (ATP:dUDP) (NDPK6), EC 2.7.4.6
   ATP + DUDP ⇌ ADP + DUTP  (cytosol)
   Genes: k79_73_56
   Rhea 28582, 28583; KEGG R02331; MetaNetX MNXR101938

64. Nucleoside-diphosphate kinase (ATP:dCDP) (NDPK7), EC 2.7.4.6
   ATP + DCDP ⇌ ADP + DCTP  (cytosol)
   Genes: k79_73_56
   Rhea 27678, 27679; KEGG R02326; MetaNetX MNXR101939

65. Nucleoside triphosphate pyrophosphorylase (dctp) (NTPP3), EC 3.6.1.12, 3.6.1.65, 3.6.1.9
   DCTP + H2O → DCMP + H+ + Diphosphate  (cytosol)
   Genes: k79_52_75
   Rhea 22636, 22637; KEGG R01668; MetaNetX MNXR97203

66. Cytidylate kinase (dCMP) (CYTK2), EC 2.7.4.13, 2.7.4.14, 2.7.4.25
   ATP + DCMP ⇌ ADP + DCDP  (cytosol)
   Genes: k79_82_30
   Rhea 25094, 25095; KEGG R01665; MetaNetX MNXR97053

67. 5'-nucleotidase (dCMP) (NTD3), EC 3.1.3.5, 3.1.3.89
   DCMP + H2O → Deoxycytidine + Phosphate  (cytosol)
   Genes: k79_109_79 or k79_117_48
   Rhea 29363, 29364; KEGG R01664; MetaNetX MNXR102033

68. Deoxycytidine deaminase (DCYTD), EC 3.5.4.5
   Deoxycytidine + H2O + H+ → Deoxyuridine + Ammonium  (cytosol)
   Genes: k79_108_57 or k79_42_16
   Rhea 13433, 13434; KEGG R02485; MetaNetX MNXR97207

69. Ribonucleoside-triphosphate reductase (CTP) (flavodoxin) (RNTR3c)
   CTP + Flavodoxin (reduced) - obsolete → DCTP + Flavodoxin (oxidized) - obsolete + H2O  (cytosol)
   Genes: k79_123_35 or (k79_123_28 and k79_123_35)
   MetaNetX MNXR104077

70. Ribonucleoside-diphosphate reductase (CDP) (RNDR3), EC 1.17.4.1
   CDP + Reduced thioredoxin → DCDP + H2O + Oxidized thioredoxin  (cytosol)
   Genes: k79_31_11 or k79_73_166 or k79_99_9 or (k79_31_11 and k79_31_12) or (k79_31_11 and k79_73_166) or (k79_31_11 and k79_99_9)
   KEGG R02024; MetaNetX MNXR104064

71. Ribonucleoside-diphosphate reductase (CDP) (glutaredoxin) (RNDR3b)
   CDP + Glutaredoxin (reduced) → DCDP + Glutaredoxin (oxidized) + H2O  (cytosol)
   Genes: k79_31_11 or (k79_31_11 and k79_31_12)
   MetaNetX MNXR104065

72. Deoxyadenylate kinase (DADK), EC 2.7.4.11, 2.7.4.13, 2.7.4.3
   ATP + DAMP ⇌ ADP + DADP  (cytosol)
   Genes: k79_73_56
   Rhea 23100, 23101; KEGG R01547; MetaNetX MNXR96117

73. Nucleoside-diphosphate kinase (ATP:dADP) (NDPK8), EC 2.7.4.6
   ATP + DADP ⇌ ADP + DATP  (cytosol)
   Genes: k79_73_56
   Rhea 27674, 27675; KEGG R01137; MetaNetX MNXR101940

74. DATP amine hydrolysis (spontaneous) (DATPHs)
   DATP + H2O + H+ → DITP(4-) + Ammonium  (cytosol)
   Genes: none (spontaneous)
   MetaNetX MNXR97174

75. Nucleoside triphosphate pyrophosphorylase (ditp) (NTPP10), EC 3.6.1.-, 3.6.1.66
   DITP(4-) + H2O → DIMP C10H12N4O7P + H+ + Diphosphate  (cytosol)
   Genes: k79_108_14
   Rhea 28342, 28343; KEGG R03531; MetaNetX MNXR102050

76. 5'-nucleotidase (dIMP) (NTD12)
   DIMP C10H12N4O7P + H2O → Deoxyinosine + Phosphate  (cytosol)
   Genes: k79_117_48
   Rhea 29383, 29384; MetaNetX MNXR102031

77. Diguanylate cyclase (DGUNC)
   2 GTP → Cyclic diguanosine monophosphate + 2 Diphosphate  (cytosol)
   Genes: k79_108_124 or k79_120_3 or k79_22_119 or k79_32_3 or k79_32_8 or k79_37_61 or k79_98_10
   MetaNetX MNXR97353

78. GTP diphosphohydrolase (GTPH1), EC 3.6.1.5
   GTP + 2 H2O → GMP + 2 H+ + 2 Phosphate  (cytosol)
   Genes: k79_82_91
   MetaNetX MNXR100458

79. GTP amine hydrolysis (spontaneous) (GTPHs)
   GTP + H2O + H+ → Ammonium + XTP  (cytosol)
   Genes: none (spontaneous)
   MetaNetX MNXR100459

80. Nucleoside triphosphate pyrophosphorylase (xtp) (NTPP11), EC 3.6.1.-, 3.6.1.66
   H2O + XTP → H+ + Diphosphate + Xanthosine 5'-phosphate  (cytosol)
   Genes: k79_108_14
   Rhea 28610, 28611; KEGG R02720; MetaNetX MNXR102051

81. Guanylate cyclase (GUACYC), EC 4.6.1.1, 4.6.1.2
   GTP → 3',5'-Cyclic GMP + Diphosphate  (cytosol)
   Genes: k79_108_124 or k79_120_3 or k79_22_119 or k79_37_61
   Rhea 13665, 13666; KEGG R00434; MetaNetX MNXR100463

82. 3',5'-cyclic-nucleotide phosphodiesterase (PDE4), EC 3.1.4.17, 3.1.4.35
   3',5'-Cyclic GMP + H2O → GMP + H+  (cytosol)
   Genes: k79_32_31 or k79_37_61 or k79_79_25 or k79_98_67
   Rhea 16957, 16958; KEGG R01234; MetaNetX MNXR100078

83. Linear diguanylate phosphodiesterase (LDGUNPD)
   5-Phosphoguanylyl(3->5)guanosine + H2O → 2 GMP + H+  (cytosol)
   Genes: k79_37_61
   MetaNetX MNXR101036

84. Nucleoside-diphosphate kinase (ATP:GDP) (NDPK1), EC 2.7.4.6
   ATP + GDP ⇌ ADP + GTP  (cytosol)
   Genes: k79_73_56 or k79_96_83
   Rhea 27686, 27687; KEGG R00330; MetaNetX MNXR96119

85. Nucleoside-diphosphate kinase (ATP:UDP) (NDPK2), EC 2.7.4.6
   ATP + UDP ⇌ ADP + UTP  (cytosol)
   Genes: k79_73_56
   Rhea 25098, 25099; KEGG R00156; MetaNetX MNXR101935

86. Nucleoside triphosphate pyrophosphorylase (utp) (NTPP8), EC 3.6.1.8, 3.6.1.9
   H2O + UTP → H+ + Diphosphate + UMP  (cytosol)
   Genes: k79_98_59
   Rhea 29395, 29396; KEGG R00662; MetaNetX MNXR102055

87. Ribonucleoside triphosphate reductase  UTP (RNTR4), EC 1.17.4.2
   Reduced thioredoxin + UTP → DUTP + H2O + Oxidized thioredoxin  (cytosol)
   Genes: k79_123_35 or k79_73_166 or k79_99_9 or (k79_123_28 and k79_123_35)
   KEGG R02023; MetaNetX MNXR104079

88. Ribonucleoside-triphosphate reductase (UTP) (flavodoxin) (RNTR4c)
   Flavodoxin (reduced) - obsolete + UTP → DUTP + Flavodoxin (oxidized) - obsolete + H2O  (cytosol)
   Genes: k79_123_35 or (k79_123_28 and k79_123_35)
   MetaNetX MNXR104080

89. Nicotinate-nucleotide adenylyltransferase (NNATr), EC 2.7.7.1, 2.7.7.18
   ATP + H+ + Nicotinate D-ribonucleotide ⇌ Deamino-NAD+ + Diphosphate  (cytosol)
   Genes: k79_78_12
   Rhea 22860, 22861; KEGG R03005; MetaNetX MNXR101978

90. 5'-nucleotidase (dUMP) (NTD1pp), EC 3.1.3.5, 3.1.3.89
   DUMP + H2O → Deoxyuridine + Phosphate  (periplasm)
   Genes: k79_109_79
   Rhea 29355, 29356; KEGG R02102; MetaNetX MNXR102028

91. 5'-nucleotidase (UMP) (NTD2pp), EC 3.1.3.5
   H2O + UMP → Phosphate + Uridine  (periplasm)
   Genes: k79_101_72 or k79_109_79
   Rhea 29359, 29360; KEGG R00963; MetaNetX MNXR102032

92. 5'-nucleotidase (dCMP) (NTD3pp), EC 3.1.3.5, 3.1.3.89
   DCMP + H2O → Deoxycytidine + Phosphate  (periplasm)
   Genes: k79_109_79
   Rhea 29363, 29364; KEGG R01664; MetaNetX MNXR102033

93. 5'-nucleotidase (CMP) (NTD4), EC 3.1.3.5, 3.1.3.91
   CMP + H2O → Cytidine + Phosphate  (cytosol)
   Genes: k79_109_79 or k79_117_48 or k79_2_11
   Rhea 29367, 29368; KEGG R00511; MetaNetX MNXR102034

94. Cytidine deaminase (CYTD), EC 3.5.4.5
   Cytidine + H2O + H+ → Ammonium + Uridine  (cytosol)
   Genes: k79_108_57
   Rhea 16069, 16070; KEGG R01878; MetaNetX MNXR97039

95. ATP:cytidine 5'-phosphotransferase (CYTDK1), EC 2.7.1.213, 2.7.1.48
   ATP + Cytidine → ADP + CMP + H+  (cytosol)
   Genes: k79_78_15
   Rhea 24674, 24675; KEGG R00513; MetaNetX MNXR97041

96. Cytidine kinase (GTP) (CYTDK2), EC 2.7.1.213, 2.7.1.48
   Cytidine + GTP → CMP + GDP + H+  (cytosol)
   Genes: k79_78_15
   Rhea 28162, 28163; KEGG R00517; MetaNetX MNXR97042

97. 5'-nucleotidase (dTMP) (NTD5pp), EC 3.1.3.35, 3.1.3.5, 3.1.3.89
   DTMP + H2O → Phosphate + Thymidine  (periplasm)
   Genes: k79_109_79
   Rhea 11080, 11081; KEGG R01569; MetaNetX MNXR102035

98. 5'-nucleotidase (dAMP) (NTD6), EC 3.1.3.5, 3.1.3.89
   DAMP + H2O → Deoxyadenosine + Phosphate  (cytosol)
   Genes: k79_109_79 or k79_117_48 or k79_2_11
   Rhea 29371, 29372; KEGG R02088; MetaNetX MNXR102036

99. Deoxyadenosine deaminase (DADA), EC 3.5.4.4
   Deoxyadenosine + H2O + H+ → Deoxyinosine + Ammonium  (cytosol)
   Genes: k79_42_16
   Rhea 28190, 28191; KEGG R02556; MetaNetX MNXR97076

100. 5'-nucleotidase (dAMP) (NTD6pp), EC 3.1.3.5, 3.1.3.89
   DAMP + H2O → Deoxyadenosine + Phosphate  (periplasm)
   Genes: k79_109_79
   Rhea 29371, 29372; KEGG R02088; MetaNetX MNXR102036

101. 5'-nucleotidase (AMP) (NTD7), EC 3.1.3.5
   AMP + H2O → Adenosine + Phosphate  (cytosol)
   Genes: k79_109_79 or k79_117_48 or k79_2_11 or k79_82_118
   Rhea 29375, 29376; KEGG R00183; MetaNetX MNXR102037

102. Adenosine deaminase (ADA), EC 3.5.4.4
   Adenosine + H2O + H+ → Inosine + Ammonium  (cytosol)
   Genes: k79_105_27 or k79_42_16
   Rhea 24408, 24409; KEGG R01560; MetaNetX MNXR95432

103. Adenosine kinase (ADNK1), EC 2.7.1.20, 2.7.1.74
   Adenosine + ATP → ADP + AMP + H+  (cytosol)
   Genes: k79_42_19 or k79_73_56
   Rhea 20824, 20825; KEGG R00185; MetaNetX MNXR95456

104. Nucleoside-triphosphatase (GTP) (NTP3), EC 3.6.1.15, 3.6.1.5, 3.6.5.1, 3.6.5.2, 3.6.5.3, 3.6.5.4, 3.6.5.5, 3.6.5.6
   GTP + H2O → GDP + H+ + Phosphate  (cytosol)
   Genes: k79_101_5 or k79_108_22 or k79_32_35 or k79_73_32 or (k79_108_14 and k79_73_32 and k79_73_33)
   Rhea 19669, 19670; KEGG R00335; MetaNetX MNXR102043

105. Nucleoside triphosphate pyrophosphorylase (gtp) (NTPP2), EC 3.6.1.-, 3.6.1.8, 3.6.1.9
   GTP + H2O → GMP + H+ + Diphosphate  (cytosol)
   Genes: k79_31_11 or k79_52_75
   Rhea 29391, 29392; KEGG R00426; MetaNetX MNXR102052

106. Pyruvate kinase(2) (PYK2), EC 2.7.1.40
   H+ + Phosphoenolpyruvate + UDP → Pyruvate + UTP  (cytosol)
   Genes: k79_96_83
   KEGG R00659; MetaNetX MNXR103372

107. Pyruvate kinase(3) (PYK3), EC 2.7.1.40
   GDP + H+ + Phosphoenolpyruvate → GTP + Pyruvate  (cytosol)
   Genes: k79_96_83
   Rhea 30295, 30296; KEGG R00430; MetaNetX MNXR100460

108. Ribonucleoside-diphosphate reductase (ADP) (RNDR1), EC 1.17.4.1
   ADP + Reduced thioredoxin → DADP + H2O + Oxidized thioredoxin  (cytosol)
   Genes: k79_31_11 or k79_73_166 or k79_99_9 or (k79_31_11 and k79_31_12) or (k79_31_11 and k79_73_166) or (k79_31_11 and k79_99_9)
   KEGG R02017; MetaNetX MNXR104060

109. Ribonucleoside-diphosphate reductase (ADP) (glutaredoxin) (RNDR1b)
   ADP + Glutaredoxin (reduced) → DADP + Glutaredoxin (oxidized) + H2O  (cytosol)
   Genes: k79_31_11 or (k79_31_11 and k79_31_12)
   MetaNetX MNXR104061

110. Ribonucleoside-diphosphate reductase (GDP) (RNDR2), EC 1.17.4.1
   GDP + Reduced thioredoxin → DGDP + H2O + Oxidized thioredoxin  (cytosol)
   Genes: k79_31_11 or k79_73_166 or k79_99_9 or (k79_31_11 and k79_31_12) or (k79_31_11 and k79_73_166) or (k79_31_11 and k79_99_9)
   KEGG R02019; MetaNetX MNXR104062

111. Deoxyguanylate kinase (dGMP:ATP) (DGK1), EC 2.7.4.12, 2.7.4.13, 2.7.4.8
   ATP + DGMP ⇌ ADP + DGDP  (cytosol)
   Genes: k79_82_10
   Rhea 12697, 12698; KEGG R02090; MetaNetX MNXR97320

112. Nucleoside-diphosphate kinase (ATP:dGDP) (NDPK5), EC 2.7.4.6
   ATP + DGDP ⇌ ADP + DGTP  (cytosol)
   Genes: k79_73_56
   Rhea 27690, 27691; KEGG R01857; MetaNetX MNXR96118

113. Nucleoside triphosphate pyrophosphorylase (dgtp) (NTPP1), EC 3.6.1.-, 3.6.1.19, 3.6.1.9
   DGTP + H2O → DGMP + H+ + Diphosphate  (cytosol)
   Genes: k79_52_75
   Rhea 28362, 28363; KEGG R01855; MetaNetX MNXR102049

114. 5'-nucleotidase (dGMP) (NTD8), EC 3.1.3.5, 3.1.3.89
   DGMP + H2O → Deoxyguanosine + Phosphate  (cytosol)
   Genes: k79_109_79 or k79_117_48 or k79_2_11
   Rhea 29379, 29380; KEGG R01968; MetaNetX MNXR102038

115. Ribonucleoside-diphosphate reductase (GDP) (glutaredoxin) (RNDR2b)
   GDP + Glutaredoxin (reduced) → DGDP + Glutaredoxin (oxidized) + H2O  (cytosol)
   Genes: k79_31_11 or (k79_31_11 and k79_31_12)
   MetaNetX MNXR104063

116. Ribonucleoside-diphosphate reductase (UDP) (RNDR4), EC 1.17.4.1
   Reduced thioredoxin + UDP → DUDP + H2O + Oxidized thioredoxin  (cytosol)
   Genes: k79_31_11 or k79_73_166 or k79_99_9 or (k79_31_11 and k79_31_12) or (k79_31_11 and k79_73_166) or (k79_31_11 and k79_99_9)
   KEGG R02018; MetaNetX MNXR104066

117. Ribonucleoside-diphosphate reductase (UDP) (glutaredoxin) (RNDR4b)
   Glutaredoxin (reduced) + UDP → DUDP + Glutaredoxin (oxidized) + H2O  (cytosol)
   Genes: k79_31_11 or (k79_31_11 and k79_31_12)
   MetaNetX MNXR104067

118. Ribonucleoside triphosphate reductase  ATP (RNTR1), EC 1.17.4.2
   ATP + Reduced thioredoxin → DATP + H2O + Oxidized thioredoxin  (cytosol)
   Genes: k79_123_35 or k79_73_166 or k79_99_9 or (k79_123_28 and k79_123_35)
   KEGG R02014; MetaNetX MNXR104070

119. Ribonucleoside-triphosphate reductase (ATP) (flavodoxin) (RNTR1c)
   ATP + Flavodoxin (reduced) - obsolete → DATP + Flavodoxin (oxidized) - obsolete + H2O  (cytosol)
   Genes: k79_123_35 or (k79_123_28 and k79_123_35)
   MetaNetX MNXR104071

120. Ribonucleoside triphosphate reductase  GTP (RNTR2), EC 1.17.4.2
   GTP + Reduced thioredoxin → DGTP + H2O + Oxidized thioredoxin  (cytosol)
   Genes: k79_123_35 or k79_73_166 or k79_99_9 or (k79_123_28 and k79_123_35)
   KEGG R02020; MetaNetX MNXR104073

121. Ribonucleoside-triphosphate reductase (GTP) (flavodoxin) (RNTR2c)
   Flavodoxin (reduced) - obsolete + GTP → DGTP + Flavodoxin (oxidized) - obsolete + H2O  (cytosol)
   Genes: k79_123_35 or (k79_123_28 and k79_123_35)
   MetaNetX MNXR104074